Biosynthesis of unsaturated fatty acids in Actinobacillus pleuropneumoniae serotype 3 (strain JL03)
Subsystem of Path2Models BMID000000141985, a genome-scale metabolic model of Actinobacillus pleuropneumoniae serotype 3 (strain JL03). It holds 8 reactions and 11 genes.
The model assigns no subsystems; reactions are grouped by the KEGG pathway of their KEGG reaction, so a group may be only a fragment of its pathway. Arrows are two-way because the pipeline did not curate directions.

reaction | equation | compartment | EC | gene rule | PMID
MNXR1839_i: R07765 | H(+) + NADH(2-) + (2E)-Octadecenoyl-[acp] <-> Octadecanoyl-[acyl-carrier protein] + NAD(+) | intracellular | 1.3.1.93 | APJL_0756 or APJL_0794 | -
MNXR148_i: R07764 | H2O + (2E)-Octadecenoyl-[acp] <-> 3-Hydroxyoctadecanoyl-[acp] | intracellular | 4.2.1.134 | APJL_0432 | -
MNXR192_i: R07763 | H(+) + 3-Oxostearoyl-[acp] + NADPH <-> 3-Hydroxyoctadecanoyl-[acp] + NADP(+) | intracellular | 1.1.1.100 | APJL_2040 | -
MNXR60504_i: R07759 | H(+) + 3-oxooctadecanoyl-CoA(4-) + NADPH <-> 3-hydroxyoctadecanoyl-CoA(4-) + NADP(+) | intracellular | 1.1.1.-, 1.1.1.211, 1.1.1.330 | APJL_2040 | -
MNXR36453_i: R07762 | CO(2) + 3-Oxostearoyl-[acp] + holo-[acyl-carrier protein] <-> carboxyacetyl-[acyl-carrier protein] + palmitoyl-[acyl-carrier protein] | intracellular | 2.3.1.179, 2.3.1.199, 2.3.1.41 | APJL_1073 | -
MNXR44311_i: R07951 | H2O + (2E,6Z,9Z,12Z,15Z,18Z)-Tetracosahexa-2,6,9,12,15,18-enoyl-CoA <-> (6Z,9Z,12Z,15Z,18Z)-3-Hydroxytetracosapenta-6,9,12,15,18-enoyl-CoA | intracellular | 4.2.1.- | APJL_0900 | -
MNXR1988_i: Palmitoyl-CoA hydrolase | H2O + palmitoyl-CoA <-> H(+) + palmitate + CoA | intracellular | 3.1.2.2, 3.1.2.22 | APJL_0990 or APJL_0418 or APJL_1445 or MetaCyc_GIX7_987_MONOMER or MetaCyc_GIX7_1827_MONOMER | -
MNXR44302_i: R07935 | H2O + (2E,6Z,9Z,12Z,15Z,18Z,21Z)-Tetracosahepta-2,6,9,12,15,18,21-enoyl- CoA <-> (6Z,9Z,12Z,15Z,18Z,21Z)-3-Hydroxytetracosahexa-6,9,12,15,18,21- enoyl-CoA | intracellular | 4.2.1.-, 4.2.1.74 | APJL_0900 | -

Genes: APJL_0756, APJL_0794, APJL_0432, APJL_2040, APJL_1073, APJL_0900, APJL_0990, APJL_0418, APJL_1445, MetaCyc_GIX7_987_MONOMER, MetaCyc_GIX7_1827_MONOMER